# D-Arabinose Degradation I (SMP0342432)

Organism: Bacteroides fragilis YCH46
Category: Metabolite Pathway / Metabolic
Propagated by homology from SMP0002052

## Summary
Wild-Type E.coli K-12 can not directly use D-arabinose as a sole source of carbon and energy; hence, E.coli uses the enzymes of the fucose degradation pathway to degrade D-arabinose for further utilization. D-arabinose can be metabolized to form dihydroxy-acetone phosphate for entering the central metabolism. Glycolaldehyde can be further catalyzed to form glycolic acid by lactaldehyde dehydrogenase.